One subsystem of Bacteroides_thetaiotaomicron (ChildrenGutMicrobialGEMs), a genome-scale metabolic model of Bacteroides thetaiotaomicron: 12 reactions.

1. beta-D-Glucose-6-phosphate:NADP+ 1-oxoreductase, EC 1.1.1.49
   NADP + beta-D-Glucose 6-phosphate <=> H+ + NADPH + 6-phospho-D-glucono-1-5-lactone  (cyrosol)

2. 6-Phospho-D-glucono-1,5-lactone lactonohydrolase, EC 3.1.1.31
   H2O + 6-phospho-D-glucono-1-5-lactone => H+ + 6-Phospho-D-gluconate  (cyrosol)

3. 6-Phospho-D-gluconate:NADP+ 2-oxidoreductase (decarboxylating), EC 1.1.1.44
   NADP + 6-Phospho-D-gluconate => CO2 + NADPH + D-Ribulose5-phosphate  (cyrosol)

4. D-Ribulose-5-phosphate 3-epimerase, EC 5.1.3.1
   D-Ribulose5-phosphate <=> D-Xylulose5-phosphate  (cyrosol)

5. Sedoheptulose-7-phosphate:D-glyceraldehyde-3-phosphate, EC 2.2.1.1
   Glyceraldehyde3-phosphate + Sedoheptulose7-phosphate <=> D-Xylulose5-phosphate + ribose-5-phosphate  (cyrosol)

6. ATP:D-ribose 5-phosphotransferase, EC 2.7.1.15
   ATP + D-Ribose <=> ADP + ribose-5-phosphate  (cyrosol)

7. ATP:D-ribose-5-phosphate pyrophosphotransferase, EC 2.7.6.1
   ATP + ribose-5-phosphate <=> AMP + PRPP  (cyrosol)

8. D-Ribose-5-phosphate ketol-isomerase, EC 5.3.1.6
   ribose-5-phosphate <=> D-Ribulose5-phosphate  (cyrosol)

9. Deoxyribokinase, EC 2.7.1.15
   ADP + deoxyribose-5-phosphate <=> ATP + Thyminose  (cyrosol)

10. ATP:2-dehydro-3-deoxy-D-gluconate 6-phosphotransferase, EC 2.7.1.45
   ATP + 2-keto-3-deoxygluconate <=> ADP + 2-Keto-3-deoxy-6-phosphogluconate  (cyrosol)

11. 2-Deoxy-D-ribose-5-phosphate acetaldehyde-lyase, EC 4.1.2.4
   deoxyribose-5-phosphate <=> Acetaldehyde + Glyceraldehyde3-phosphate  (cyrosol)

12. Sedoheptulose-7-phosphate:D-glyceraldehyde-3-phosphate, EC 2.2.1.2
   Glyceraldehyde3-phosphate + Sedoheptulose7-phosphate <=> D-fructose-6-phosphate + D-Erythrose4-phosphate  (cyrosol)

Subsystem: Pentose phosphate pathway